Pathway: Nucleotide metabolism - Phaeobacter bryozoorum
KEGG pathway pbrz01232
Organism: Phaeobacter bryozoorum (Prokaryotes > Bacteria > Alphaproteobacteria > Phaeobacter)
Projected from a reference pathway through KEGG orthologs, so not all of it need apply to this organism.
Only part of this genome's gene assignments is listed here.
Class: Pathway map

## Adenine ribonucleotide biosynthesis, IMP => ADP,ATP (module M00049, complete in this genome)
Step 1: IMP => N6-(1,2-Dicarboxyethyl)-AMP. Reaction R01135.
Step 2: N6-(1,2-Dicarboxyethyl)-AMP => AMP. N6-(1,2-Dicarboxyethyl)-AMP <=> Fumarate + AMP (R01083, EC 4.3.2.2). Catalysed by adenylosuccinate lyase: purB (ACEQPH_09180).
Step 3: AMP <=> ADP. Reaction R00127 or R00333.
Step 4: ADP <=> ATP. ATP + NDP <=> ADP + Nucleoside triphosphate (R00331, EC 2.7.4.6). Catalysed by nucleoside-diphosphate kinase: ndk (ACEQPH_08880).

## Deoxyribonucleotide biosynthesis, ADP/GDP/CDP/UDP => dATP/dGTP/dCTP/dUTP (module M00053, partly present)
Step 1: ADP => dADP. Reaction R02017.
Step 2: dADP <=> dATP. ATP + dADP <=> ADP + dATP (R01137, EC 2.7.4.6). Catalysed by nucleoside-diphosphate kinase: ndk.
Step 3: New starting compound: GDP => dGDP. Reaction R02019.
Step 4: dGDP <=> dGTP. ATP + dGDP <=> ADP + dGTP (R01857, EC 2.7.4.6). Catalysed by nucleoside-diphosphate kinase: ndk.
Step 5: New starting compound: CDP => dCDP. Reaction R02024.
Step 6: dCDP <=> dCTP. ATP + dCDP <=> ADP + dCTP (R02326, EC 2.7.4.6). Catalysed by nucleoside-diphosphate kinase: ndk.
Step 7: New starting compound: UDP <=> dUDP. Reaction R02018.
Step 8: dUDP <=> dUTP. ATP + dUDP <=> ADP + dUTP (R02331, EC 2.7.4.6). Catalysed by nucleoside-diphosphate kinase: ndk.

## Pyrimidine ribonucleotide biosynthesis, UMP => UDP/UTP,CDP/CTP (module M00052, partly present)
Step 1: UMP <=> UDP. ATP + UMP <=> ADP + UDP (R00158, EC 2.7.4.22). Catalysed by uridylate kinase: pyrH (ACEQPH_11335).
Step 2: UDP <=> UTP. ATP + UDP <=> ADP + UTP (R00156, EC 2.7.4.6). Catalysed by nucleoside-diphosphate kinase: ndk.
Step 3: UTP => CTP. Reaction R00571 or R00573.
Step 4: CTP <=> CDP. ATP + CDP <=> ADP + CTP (R00570, EC 2.7.4.6). Catalysed by nucleoside-diphosphate kinase: ndk.

## Guanine ribonucleotide degradation, GMP => Urate (module M00959, partly present)
Step 1: GMP => Guanosine. Reaction R01227.
Step 2: Guanosine <=> Guanine. Guanosine + Orthophosphate <=> Guanine + alpha-D-Ribose 1-phosphate (R02147, EC 2.4.2.1). Catalysed by purine-nucleoside phosphorylase: deoD (ACEQPH_16570).
Step 3: Guanine => Xanthine. Guanine + H2O <=> Xanthine + Ammonia (R01676, EC 3.5.4.3). Catalysed by guanine deaminase: guaD (ACEQPH_07850).
Step 4: Xanthine => Urate. Reaction R02103 or R02107.

## Further reactions
  dTMP => dTDP. ATP + dTMP <=> ADP + dTDP (R02094, EC 2.7.4.9). Catalysed by dTMP kinase: tmk (ACEQPH_14345).
  dTDP <=> dTTP. ATP + dTDP <=> ADP + dTTP (R02093, EC 2.7.4.6). Catalysed by nucleoside-diphosphate kinase: ndk.
  Inosine <=> Hypoxanthine. Inosine + Orthophosphate <=> Hypoxanthine + alpha-D-Ribose 1-phosphate (R01863, EC 2.4.2.1). Catalysed by purine-nucleoside phosphorylase: deoD.
  GDP <=> GTP. ATP + GDP <=> ADP + GTP (R00330, EC 2.7.4.6). Catalysed by nucleoside-diphosphate kinase: ndk.
  Adenine => Hypoxanthine. Adenine + H2O <=> Hypoxanthine + Ammonia (R01244, EC 3.5.4.2). Catalysed by adenine deaminase: ade (ACEQPH_00985).
  Hypoxanthine => IMP. IMP + Diphosphate <=> Hypoxanthine + 5-Phospho-alpha-D-ribose 1-diphosphate (R01132, EC 2.4.2.8). Catalysed by hypoxanthine phosphoribosyltransferase: hpt (ACEQPH_11085).
  Deoxyguanosine <=> Guanine. Deoxyguanosine + Orthophosphate <=> Guanine + 2-Deoxy-D-ribose 1-phosphate (R01969, EC 2.4.2.1). Catalysed by purine-nucleoside phosphorylase: deoD.
  Guanine => GMP. GMP + Diphosphate <=> Guanine + 5-Phospho-alpha-D-ribose 1-diphosphate (R01229, EC 2.4.2.22, 2.4.2.8). Catalysed by hypoxanthine phosphoribosyltransferase: hpt; xanthine phosphoribosyltransferase: gpt (ACEQPH_09980).
  Uracil => UMP. UMP + Diphosphate <=> Uracil + 5-Phospho-alpha-D-ribose 1-diphosphate (R00966, EC 2.4.2.9). Catalysed by uracil phosphoribosyltransferase: upp (ACEQPH_12335).
  dUMP => dUDP. ATP + dUMP <=> ADP + dUDP (R02098, EC 2.7.4.9). Catalysed by dTMP kinase: tmk.
  dTTP => dTMP. dTTP + H2O <=> dTMP + Diphosphate (R11323, EC 3.6.1.9). Catalysed by nucleoside triphosphate diphosphatase: mazG (ACEQPH_08780).
  Adenosine <=> Adenine. Adenosine + Orthophosphate <=> Adenine + alpha-D-Ribose 1-phosphate (R01561, EC 2.4.2.1). Catalysed by purine-nucleoside phosphorylase: deoD.
  Xanthine => Xanthosine 5'-phosphate. Xanthosine 5'-phosphate + Diphosphate <=> Xanthine + 5-Phospho-alpha-D-ribose 1-diphosphate (R02142, EC 2.4.2.22, 2.4.2.8). Catalysed by hypoxanthine phosphoribosyltransferase: hpt; xanthine phosphoribosyltransferase: gpt.
  Xanthosine <=> Xanthine. Xanthosine + Orthophosphate <=> Xanthine + alpha-D-Ribose 1-phosphate (R02297, EC 2.4.2.1). Catalysed by purine-nucleoside phosphorylase: deoD.
  ATP => AMP. ATP + H2O <=> AMP + Diphosphate (R00087, EC 3.6.1.9). Catalysed by nucleoside triphosphate diphosphatase: mazG.
  GTP => GMP. GTP + H2O <=> GMP + Diphosphate (R00426, EC 3.6.1.9). Catalysed by nucleoside triphosphate diphosphatase: mazG.
  UTP => UMP. UTP + H2O <=> UMP + Diphosphate (R00662, EC 3.6.1.9). Catalysed by nucleoside triphosphate diphosphatase: mazG.
  CTP => CMP. CTP + H2O <=> CMP + Diphosphate (R00515, EC 3.6.1.9). Catalysed by nucleoside triphosphate diphosphatase: mazG.
  dIDP <=> dITP. ATP + dIDP <=> ADP + dITP (R03530, EC 2.7.4.6). Catalysed by nucleoside-diphosphate kinase: ndk.
  Deoxyinosine <=> Hypoxanthine. Deoxyinosine + Orthophosphate <=> Hypoxanthine + 2-Deoxy-D-ribose 1-phosphate (R02748, EC 2.4.2.1). Catalysed by purine-nucleoside phosphorylase: deoD.
  IDP <=> ITP. ATP + IDP <=> ADP + ITP (R00722, EC 2.7.4.6). Catalysed by nucleoside-diphosphate kinase: ndk.
  Deoxyadenosine <=> Adenine. Deoxyadenosine + Orthophosphate <=> Adenine + 2-Deoxy-D-ribose 1-phosphate (R02557, EC 2.4.2.1). Catalysed by purine-nucleoside phosphorylase: deoD.

## Modules complete in this genome
  Adenine ribonucleotide biosynthesis, IMP => ADP,ATP (M00049)
